Glycine and Serine Metabolism in an organism or community that the file does not name
Subsystem of Saccharomyces (27410/group-assignment-2021-Group-69420-lycopene-production-in-S.cerevisiae), a genome-scale metabolic model of an organism or community that the file does not name. It holds 9 reactions and 9 genes.
The model file names no subsystems; reactions are grouped by the subsystem or pathway that their identifiers have in BiGG, VMH, KEGG or MetaCyc, so a group may be only a fragment of its pathway.

1. Alanine glyoxylate aminotransferase  irreversible, EC 2.6.1.44
   L-Alanine + Glyoxylate <=> Glycine + Pyruvate  (cytosol)
   Genes: NP_116623.1

2. Glycine hydroxymethyltransferase, reversible, EC 2.1.2.1
   L-Serine + 5,6,7,8-Tetrahydrofolate <=> Glycine + H2O + 5,10-Methylenetetrahydrofolate  (cytosol)
   Genes: NP_013159.1

3. D-serine dehydrogenase
   NADP+ + D-Serine <=> 2-Aminomalonate semialdehyde + H+ + NADPH  (cytosol)

4. L-serine dehydrogenase, EC 1.1.1.276
   NADP+ + L-Serine <=> 2-Aminomalonate semialdehyde + H+ + NADPH  (cytosol)
   Genes: NP_013953.1

5. Phosphoglycerate dehydrogenase, EC 1.1.1.95
   3-Phospho-D-glycerate + NAD+ => 3-Phosphohydroxypyruvate + H+ + NADH  (cytosol)
   Genes: NP_011004.3 or NP_012191.1 or NP_014125.1

6. Phosphoserine transaminase, EC 2.6.1.52
   3-Phosphohydroxypyruvate + L-Glutamate => 2-Oxoglutarate + O-Phospho-L-serine  (cytosol)
   Genes: NP_014827.3

7. Phosphoserine phosphatase (L-serine), EC 3.1.3.3
   H2O + O-Phospho-L-serine => Phosphate + L-Serine  (cytosol)
   Genes: NP_011724.1

8. L-serine deaminase, EC 4.3.1.19
   L-Serine => Ammonium + Pyruvate  (cytosol)
   Genes: NP_001018030.1

9. L-threonine dehydrogenase, EC 1.1.1.103
   NAD+ + L-Threonine => L-2-Amino-3-oxobutanoate + H+ + NADH  (cytosol)